One subsystem of AUG25_reduced_model_CF_WT_P6_Bio141 (LewisLabUCSD/iCHO3K), a genome-scale metabolic model of an organism or community that the file does not name: 281 reactions and 59 genes (part 2 of 2).

140. Citrate/succinate carrier, mitochondrial
   succinate [mitochondrion] + citrate [cytosol] <-> succinate [cytosol] + citrate [mitochondrion]
   Genes: Slc25a1

141. Isocitrate/citrate carrier, mitochondrial
   citrate [cytosol] + isocitrate [mitochondrion] <-> citrate [mitochondrion] + isocitrate [cytosol]
   Genes: Slc25a1

142. Mitochondrial Carrier (MC) TCDB:2.A.29.7.2
   citrate [mitochondrion] + oxalate [cytosol] <-> citrate [cytosol] + oxalate [mitochondrion]
   Genes: Slc25a1

143. HMR 4964
   H+ [cytosol] + citrate [cytosol] + (s)-malate(2-) [mitochondrion] -> H+ [mitochondrion] + citrate [mitochondrion] + (s)-malate(2-) [cytosol]
   Genes: Slc25a1

144. Malate:sulfite antiport, mitochondrial
   sulfite [mitochondrion] + (s)-malate(2-) [cytosol] <-> sulfite [cytosol] + (s)-malate(2-) [mitochondrion]
   Genes: Slc25a10

145. malate transport, mitochondrial
   phosphate [mitochondrion] + (s)-malate(2-) [cytosol] <-> phosphate [cytosol] + (s)-malate(2-) [mitochondrion]
   Genes: Slc25a10

146. Malate:thiosulfate antiport, mitochondrial
   thiosulfate [mitochondrion] + (s)-malate(2-) [cytosol] <-> (s)-malate(2-) [mitochondrion] + thiosulfate [cytosol]
   Genes: Slc25a10

147. Isocitrate/malate carrier, mitochondrial
   isocitrate [mitochondrion] + (s)-malate(2-) [cytosol] <-> isocitrate [cytosol] + (s)-malate(2-) [mitochondrion]
   Genes: Slc25a1

148. Mitochondrial Carrier (MC) TCDB:2.A.29.7.2
   succinate [cytosol] + isocitrate [mitochondrion] <-> succinate [mitochondrion] + isocitrate [cytosol]
   Genes: Slc25a1

149. Mitochondrial Carrier (MC) TCDB:2.A.29.7.2
   isocitrate [mitochondrion] + oxalate [cytosol] <-> isocitrate [cytosol] + oxalate [mitochondrion]
   Genes: Slc25a1

150. Mitochondrial Carrier (MC) TCDB:2.A.29.7.2
   H+ [cytosol] + 2-oxoglutarate [mitochondrion] + isocitrate [cytosol] -> H+ [mitochondrion] + 2-oxoglutarate [cytosol] + isocitrate [mitochondrion]
   Genes: Slc25a1

151. Mitochondrial Carrier (MC) TCDB:2.A.29.2.7
   2-oxoglutarate [cytosol] + phosphate [mitochondrion] <-> 2-oxoglutarate [mitochondrion] + phosphate [cytosol]
   Genes: Slc25a10

152. Mitochondrial Carrier (MC) TCDB:2.A.29.7.2
   H+ [cytosol] + 2-oxoglutarate [mitochondrion] + citrate [cytosol] -> H+ [mitochondrion] + 2-oxoglutarate [cytosol] + citrate [mitochondrion]
   Genes: Slc25a1

153. Mitochondrial Carrier (MC) TCDB:2.A.29.2.1
   2-oxoglutarate [mitochondrion] + reduced glutathione [cytosol] <-> 2-oxoglutarate [cytosol] + reduced glutathione [mitochondrion]
   Genes: Slc25a11

154. Mitochondrial Carrier (MC) TCDB:2.A.29.2.7
   reduced glutathione [cytosol] + phosphate [mitochondrion] <-> phosphate [cytosol] + reduced glutathione [mitochondrion]
   Genes: Slc25a10

155. Mitochondrial Carrier (MC) TCDB:2.A.29.7.2
   isocitrate [mitochondrion] + phosphoenolpyruvate [cytosol] <-> isocitrate [cytosol] + phosphoenolpyruvate [mitochondrion]
   Genes: Slc25a1

156. Mitochondrial Carrier (MC) TCDB:2.A.29.7.2
   H+ [cytosol] + succinate [mitochondrion] + isocitrate [cytosol] -> H+ [mitochondrion] + succinate [cytosol] + isocitrate [mitochondrion]
   Genes: Slc25a1

157. Mitochondrial Carrier (MC) TCDB:2.A.29.2.2
   succinate [cytosol] + sulfite [mitochondrion] <-> succinate [mitochondrion] + sulfite [cytosol]
   Genes: Slc25a10

158. Sulfite/malonoate carrier, mitochondrial
   sulfite [mitochondrion] + malonate; propanedioate [cytosol] <-> sulfite [cytosol] + malonate; propanedioate [mitochondrion]
   Genes: Slc25a10

159. Pi/malonoate carrier, mitochondrial
   phosphate [mitochondrion] + malonate; propanedioate [cytosol] <-> phosphate [cytosol] + malonate; propanedioate [mitochondrion]
   Genes: Slc25a10

160. Sulfate/malonoate carrier, mitochondrial
   sulfate [mitochondrion] + malonate; propanedioate [cytosol] <-> sulfate [cytosol] + malonate; propanedioate [mitochondrion]
   Genes: Slc25a10

161. Mitochondrial Carrier (MC) TCDB:2.A.29.7.2
   H+ [cytosol] + succinate [mitochondrion] + citrate [cytosol] -> H+ [mitochondrion] + succinate [cytosol] + citrate [mitochondrion]
   Genes: Slc25a1

162. Mitochondrial Carrier (MC) TCDB:2.A.29.7.2
   H+ [cytosol] + isocitrate [cytosol] + (s)-malate(2-) [mitochondrion] -> H+ [mitochondrion] + isocitrate [mitochondrion] + (s)-malate(2-) [cytosol]
   Genes: Slc25a1

163. Mitochondrial Carrier (MC) TCDB:2.A.29.7.2
   H+ [cytosol] + isocitrate [cytosol] + oxalate [mitochondrion] -> H+ [mitochondrion] + isocitrate [mitochondrion] + oxalate [cytosol]
   Genes: Slc25a1

164. Mitochondrial Carrier (MC) TCDB:2.A.29.2.7
   phosphate [mitochondrion] + oxalate [cytosol] <-> phosphate [cytosol] + oxalate [mitochondrion]
   Genes: Slc25a10

165. Mitochondrial Carrier (MC) TCDB:2.A.29.7.2
   H+ [cytosol] + citrate [cytosol] + oxalate [mitochondrion] -> H+ [mitochondrion] + citrate [mitochondrion] + oxalate [cytosol]
   Genes: Slc25a1

166. Mitochondrial Carrier (MC) TCDB:2.A.29.7.2
   H+ [cytosol] + oxalate [mitochondrion] + cis-aconitate(3-); (1z)-prop-1-ene-1,2,3-tricarboxylat [cytosol] -> H+ [mitochondrion] + oxalate [cytosol] + cis-aconitate(3-); (1z)-prop-1-ene-1,2,3-tricarboxylat [mitochondrion]
   Genes: Slc25a1

167. Mitochondrial Carrier (MC) TCDB:2.A.29.7.2
   H+ [cytosol] + (s)-malate(2-) [mitochondrion] + cis-aconitate(3-); (1z)-prop-1-ene-1,2,3-tricarboxylat [cytosol] -> H+ [mitochondrion] + (s)-malate(2-) [cytosol] + cis-aconitate(3-); (1z)-prop-1-ene-1,2,3-tricarboxylat [mitochondrion]
   Genes: Slc25a1

168. L-glutamine transport via electroneutral transporter
   l-glutamine [cytosol] -> l-glutamine [mitochondrion]

169. L-glutamate reversible transport via proton symport, mitochondrial
   H+ [cytosol] + l-glutamate(1-) [cytosol] <-> H+ [mitochondrion] + l-glutamate(1-) [mitochondrion]
   Genes: Slc25a18 or Slc25a22

170. aspartate-glutamate mitochondrial shuttle
   H+ [cytosol] + l-aspartate(1-) [mitochondrion] + l-glutamate(1-) [cytosol] <-> l-aspartate(1-) [cytosol] + H+ [mitochondrion] + l-glutamate(1-) [mitochondrion]
   Genes: Slc25a12 or Slc25a13

171. cysteinesulfinate-aspartate mitochondrial shuttle
   l-aspartate(1-) [cytosol] + 3-sulfino-l-alanine [mitochondrion] <-> l-aspartate(1-) [mitochondrion] + 3-sulfino-l-alanine [cytosol]
   Genes: Slc25a13 or Slc25a12

172. glyoxylate transport, mitochondrial
   glyoxylate [cytosol] <-> glyoxylate [mitochondrion]

173. glycerol transport
   glycerol [cytosol] <-> glycerol [mitochondrion]

174. guanosine facilated transport in mitochondria
   guanosine [cytosol] <-> guanosine [mitochondrion]
   Genes: LOC100754792

175. GTP diffusion in mitochondrion
   gtp c10h12n5o14p3 [cytosol] <-> gtp c10h12n5o14p3 [mitochondrion]
   Genes: Slc25a36

176. Hydrogen sulfide diffusion between the cytosol and mitochondria
   hydrosulfide [cytosol] -> hydrosulfide [mitochondrion]

177. 7Alpha-Hydroxycholest-4-En-3-One 12Alpha-Hydroxylase
   (25r)-3alpha,7alpha,12alpha-trihydroxy-5beta-cholestan-26-oyl coenzyme a [cytosol] <-> (25r)-3alpha,7alpha,12alpha-trihydroxy-5beta-cholestan-26-oyl coenzyme a [mitochondrion]
   Genes: LOC100770995

178. Cholate Coenzyme A Ligase
   cholate c [mitochondrion] -> cholate c [cytosol]
   Genes: Slc27a5 or Slc27a2

179. Propanoyl Coenzyme A C-Acyltransferase
   3alpha,7alpha-dihydroxy-5beta-cholestanate [cytosol] <-> 3alpha,7alpha-dihydroxy-5beta-cholestanate [mitochondrion]
   Genes: LOC100754813 or Hadhb or Myo5b or Acaa2

180. HMR 3864
   H+ [cytosol] + l-glutamate(1-) [cytosol] + 3-sulfino-l-alanine [mitochondrion] -> H+ [mitochondrion] + l-glutamate(1-) [mitochondrion] + 3-sulfino-l-alanine [cytosol]
   Genes: Slc25a13 or Slc25a12

181. HMR_5420
   iron (fe2+) [cytosol] -> iron (fe2+) [mitochondrion]
   Genes: Slc25a37 or Slc25a28

182. HMR 7757
   H+ [cytosol] + succinyl coenzyme a [cytosol] <-> H+ [mitochondrion] + succinyl-coa [mitochondrion]
   Genes: Dbi

183. HMR 7758
   H+ [cytosol] + choloyl-coa(4-) [cytosol] <-> H+ [mitochondrion] + choloyl-coa(4-) [mitochondrion]
   Genes: Dbi

184. Transport of Trans-Delta-2-Heptadecanoic Acid, Mitochondrial
   H+ [cytosol] + trans-delta-2-heptadecanoic acid [mitochondrion] -> H+ [mitochondrion] + trans-delta-2-heptadecanoic acid [cytosol]
   Genes: Ucp1

185. Uncoupling protein
   H+ [mitochondrial intermembrane space] -> H+ [mitochondrion]
   Genes: Slc25a14 or Ucp3 or Ucp3 or LOC100758980 or Slc25a14 or Ucp1 or Slc25a27

186. ITP diffusion in mitochondrion
   itp c10h11n4o14p3 [cytosol] <-> itp(3-) [mitochondrion]
   Genes: Slc25a36

187. L-lactate transport, mitochondrial
   H+ [cytosol] + (s)-lactate [cytosol] <-> H+ [mitochondrion] + (s)-lactate [mitochondrion]
   Genes: Slc16a1

188. Lysine mitochondrial transport via ornithine carrier
   H+ [mitochondrion] + l-lysinium(1+) [cytosol] <-> H+ [cytosol] + l-lysinium(1+) [mitochondrion]
   Genes: Slc25a15

189. sodium proton antiporter (H:NA is 1:1)
   H+ [mitochondrion] + sodium [cytosol] <-> H+ [cytosol] + sodium (1+) [mitochondrion]
   Genes: Slc9b2

190. Transport of 2-hydroxyglutarate, Mitochondrial
   sodium [cytosol] + 2-hydroxyglutarate [cytosol] <-> sodium (1+) [mitochondrion] + 2-hydroxyglutarate [mitochondrion]

191. phosphatidylcholine flippase
   atp c10h12n5o13p3 [cytosol] + h2o [cytosol] + phosphatidylcholine [mitochondrion] -> H+ [cytosol] + phosphate [cytosol] + adp c10h12n5o10p2 [cytosol] + phosphatidylcholine [cytosol]
   Genes: (Atp8a1 or Atp8a2 or Atp8b1 or Atp8b2 or Atp8b3 or Atp8b4 or Atp9b or Atp10a or Atp10b or Atp11a or Atp11b or Atp11c) and (Tmem30a or Tmem30b)

192. Heme transport to cytosol via ABC system
   atp c10h12n5o13p3 [cytosol] + h2o [cytosol] + protoheme c34h30fen4o4 [mitochondrion] -> H+ [cytosol] + phosphate [cytosol] + adp c10h12n5o10p2 [cytosol] + protoheme c34h30fen4o4 [cytosol]
   Genes: Abcb7

193. Transport of Phenylpyruvate via Proton Symport, Mitochondrial
   H+ [mitochondrion] + phenylpyruvate [mitochondrion] <-> H+ [cytosol] + phenylpyruvate [cytosol]
   Genes: Mpc1 or Mpc2

194. phosphate transporter, mitochondrial
   H+ [cytosol] + phosphate [cytosol] <-> H+ [mitochondrion] + phosphate [mitochondrion]
   Genes: Slc25a3

195. Postulated transport reaction
   9-octadecenoyl-coa; cis-9-octadecenoyl-coa [cytosol] <-> 9-octadecenoyl-coa; cis-9-octadecenoyl-coa [mitochondrion]

196. phosphatidylserine flippase
   atp c10h12n5o13p3 [cytosol] + h2o [cytosol] + phosphatidylserine [cytosol] -> H+ [cytosol] + phosphate [cytosol] + adp c10h12n5o10p2 [cytosol] + phosphatidylserine [mitochondrion]
   Genes: Atp8a2 or Atp10a or Atp8a1

197. pyruvate mitochondrial transport via proton symport
   H+ [cytosol] + pyruvate [cytosol] <-> pyruvate [mitochondrion] + H+ [mitochondrion]
   Genes: Slc16a1

198. pyruvate transport, mitochondrial
   pyruvate [cytosol] <-> pyruvate [mitochondrion]
   Genes: Mpc1 and Mpc2

199. SameRxns016
   octadecenoate (n-c18:1); cis-9-octadecenoate [mitochondrion] <-> octadecenoate (n-c18:1) [extracellular space]

200. SameRxns017
   behenate, docosanoate [mitochondrion] <-> behenate, docosanoate [extracellular space]

201. SameRxns023
   hexacosanoyl-coa (n-c26:0coa) [mitochondrion] <-> hexacosanoyl coa n c260coa c47h82n7o17p3s [cytosol]

202. SameRxns024
   lignocerate; tetracosanoic acid [mitochondrion] <-> lignoceric acid [cytosol]

203. SameRxns026
   nervonyl coa; (z)-tetracos-15-enoyl coa [mitochondrion] <-> nervonyl coenzyme a [cytosol]

204. SameRxns029
   tetracosapentaenoyl coenzyme a, n-3 [mitochondrion] <-> tetracosapentaenoyl coenzyme a, n-3 [cytosol]

205. SameRxns032
   octadecanoate (n-c18:0) [mitochondrion] <-> octadecanoate (n-c18:0) [extracellular space]

206. SameRxns033
   arachidate [mitochondrion] <-> arachidic acid [extracellular space]

207. SameRxns088
   nmn c11h14n2o8p [mitochondrion] <-> nmn c11h14n2o8p [cytosol]

208. SameRxns090
   nicotinate d-ribonucleotide [mitochondrion] <-> nicotinate d-ribonucleotide [cytosol]

209. SameRxns091
   deamino-nad+ [mitochondrion] <-> deamino-nad+ [cytosol]

210. SameRxns100
   didp; 2'-deoxyinosine-5'-diphosphate(3-) [mitochondrion] <-> didp; 2'-deoxyinosine-5'-diphosphate(3-) [cytosol]

211. SameRxns101
   ditp(4-) [mitochondrion] <-> ditp(4-) [cytosol]

212. SameRxns102
   idp(3-) [mitochondrion] <-> idp c10h11n4o11p2 [cytosol]

213. 5,6,7,8-Tetrahydrofolate transport, diffusion, mitochondrial
   5,6,7,8-tetrahydrofolate [cytosol] <-> 5,6,7,8-tetrahydrofolate [mitochondrion]

214. thymd transport
   thymidine c10h14n2o5 [cytosol] <-> thymidine c10h14n2o5 [mitochondrion]
   Genes: LOC100754792

215. Uridine facilitated transport in mitochondria
   uridine [cytosol] <-> uridine [mitochondrion]
   Genes: LOC100754792

216. UTP diffusion in mitochondrion
   Uridine 5'-triphosphate [cytosol] <-> Uridine 5'-triphosphate [mitochondrion]
   Genes: Slc25a36

217. transport of ubiquinol into cytosol
   ubiquinol-10 [mitochondrion] <-> ubiquinol-10 [cytosol]

218. transport of ubiquinone into mitochondria
   ubiquinone-10 [cytosol] <-> ubiquinone-10 [mitochondrion]

219. Postulated transport reaction
   3-phospho-d-glycerate [mitochondrion] -> 3-phospho-d-glycerate [cytosol]

220. Folate facilitated diffusion, mitochondrial
   folate [cytosol] -> folate [mitochondrion]
   Genes: Slc25a32

221. Facilitated diffusion
   pantetheine [mitochondrion] <-> pantetheine [cytosol]

222. Tyrosine Vesicular transport
   l-tyrosine [cytosol] -> l-tyrosine [mitochondrion]

223. Transport reaction
   l-serine [cytosol] <-> l-serine [mitochondrion]

224. Transport reaction
   l-cysteine [cytosol] -> l-cysteine [mitochondrion]

225. Transport reaction
   H+ [cytosol] + l-phenylalanine [cytosol] -> H+ [mitochondrion] + l-phenylalanine [mitochondrion]

226. Transport of trans-vaccenate, mitochondrial
   trans-vaccenate [peroxisome] <-> trans-vaccenate [mitochondrion]

227. Transport of cervonic acid, mitochondrial
   cervonic acid, c22:6 n-3 [peroxisome] <-> cervonic acid, c22:6 n-3 [mitochondrion]

228. Transport of c8:1fatty acyl-carnitine, mitochondrial
   c8:1fatty acyl-carnitine, derived from c18:4 [peroxisome] <-> c8:1fatty acyl-carnitine, derived from c18:4 [mitochondrion]

229. HMR 8505
   (s)-lactaldehyde [cytosol] <-> (s)-lactaldehyde [mitochondrion]

230. HMR 8510
   (r)-s-lactoylglutathionate(1-) [cytosol] <-> (r)-s-lactoylglutathionate(1-) [mitochondrion]

231. Transport of Phosphatidyl Glycerol Phosphate, Mitochondrial
   phosphatidyl glycerol phosphate [mitochondrion] <-> phosphatidyl glycerol phosphate [cytosol]

232. Transport of Phosphatidylglycerol, Endoplasmatic Reticulum
   phosphatidylglycerol(1-) [mitochondrion] <-> phosphatidylglycerol(1-) [cytosol]

233. HMR 0587
   cardiolipin [cytosol] <-> cardiolipin [mitochondrion]

234. dADP transport via dCDP antiport
   dadp c10h12n5o9p2 [cytosol] + dcdp c9h12n3o10p2 [mitochondrion] <-> dadp c10h12n5o9p2 [mitochondrion] + dcdp c9h12n3o10p2 [cytosol]
   Genes: Slc25a19

235. dADP transport via dGDP antiport
   dadp c10h12n5o9p2 [cytosol] + dgdp c10h12n5o10p2 [mitochondrion] <-> dgdp c10h12n5o10p2 [cytosol] + dadp c10h12n5o9p2 [mitochondrion]
   Genes: Slc25a19

236. dUTP transport via dADP antiport
   dadp c10h12n5o9p2 [mitochondrion] + dutp c9h11n2o14p3 [cytosol] -> dadp c10h12n5o9p2 [cytosol] + dutp c9h11n2o14p3 [mitochondrion]
   Genes: Slc25a19

237. dADP transport via ADP antiport
   adp c10h12n5o10p2 [mitochondrion] + dadp c10h12n5o9p2 [cytosol] -> adp c10h12n5o10p2 [cytosol] + dadp c10h12n5o9p2 [mitochondrion]
   Genes: Slc25a19

238. dTTP transport via dADP antiport
   dadp c10h12n5o9p2 [mitochondrion] + dttp c10h13n2o14p3 [cytosol] -> dadp c10h12n5o9p2 [cytosol] + dttp c10h13n2o14p3 [mitochondrion]
   Genes: Slc25a19

239. dADP transport via ATP antiport
   atp c10h12n5o13p3 [mitochondrion] + dadp c10h12n5o9p2 [cytosol] -> atp c10h12n5o13p3 [cytosol] + dadp c10h12n5o9p2 [mitochondrion]
   Genes: Slc25a19

240. dCTP transport via dADP antiport
   dctp c9h12n3o13p3 [cytosol] + dadp c10h12n5o9p2 [mitochondrion] -> dadp c10h12n5o9p2 [cytosol] + dctp c9h12n3o13p3 [mitochondrion]
   Genes: Slc25a19

241. dADP transport via dUDP antiport
   dadp c10h12n5o9p2 [cytosol] + dudp c9h11n2o11p2 [mitochondrion] <-> dadp c10h12n5o9p2 [mitochondrion] + dudp c9h11n2o11p2 [cytosol]
   Genes: Slc25a19

242. dGTP transport via dADP antiport
   dgtp c10h12n5o13p3 [cytosol] + dadp c10h12n5o9p2 [mitochondrion] -> dadp c10h12n5o9p2 [cytosol] + dgtp c10h12n5o13p3 [mitochondrion]
   Genes: Slc25a19

243. dADP transport via dTDP antiport
   dadp c10h12n5o9p2 [cytosol] + dtdp c10h13n2o11p2 [mitochondrion] <-> dadp c10h12n5o9p2 [mitochondrion] + dtdp c10h13n2o11p2 [cytosol]
   Genes: Slc25a19

244. dATP transport via dADP antiport
   datp c10h12n5o12p3 [cytosol] + dadp c10h12n5o9p2 [mitochondrion] -> dadp c10h12n5o9p2 [cytosol] + datp c10h12n5o12p3 [mitochondrion]
   Genes: Slc25a19

245. dUDP transport via dTDP antiport
   dtdp c10h13n2o11p2 [mitochondrion] + dudp c9h11n2o11p2 [cytosol] <-> dtdp c10h13n2o11p2 [cytosol] + dudp c9h11n2o11p2 [mitochondrion]
   Genes: Slc25a19

246. dTDP transport via ATP antiport
   atp c10h12n5o13p3 [mitochondrion] + dtdp c10h13n2o11p2 [cytosol] -> atp c10h12n5o13p3 [cytosol] + dtdp c10h13n2o11p2 [mitochondrion]
   Genes: Slc25a19

247. dTDP transport via dGTP antiport
   dgdp c10h12n5o10p2 [mitochondrion] + dtdp c10h13n2o11p2 [cytosol] <-> dgdp c10h12n5o10p2 [cytosol] + dtdp c10h13n2o11p2 [mitochondrion]
   Genes: Slc25a19

248. dUDP transport via dGDP antiport
   dgdp c10h12n5o10p2 [mitochondrion] + dudp c9h11n2o11p2 [cytosol] <-> dgdp c10h12n5o10p2 [cytosol] + dudp c9h11n2o11p2 [mitochondrion]
   Genes: Slc25a19

249. dCDP transport via dGDP antiport
   dcdp c9h12n3o10p2 [cytosol] + dgdp c10h12n5o10p2 [mitochondrion] <-> dgdp c10h12n5o10p2 [cytosol] + dcdp c9h12n3o10p2 [mitochondrion]
   Genes: Slc25a19

250. dUDP transport via dCDP antiport
   dcdp c9h12n3o10p2 [mitochondrion] + dudp c9h11n2o11p2 [cytosol] <-> dcdp c9h12n3o10p2 [cytosol] + dudp c9h11n2o11p2 [mitochondrion]
   Genes: Slc25a19

251. dTDP transport via dCDP antiport
   dcdp c9h12n3o10p2 [mitochondrion] + dtdp c10h13n2o11p2 [cytosol] <-> dcdp c9h12n3o10p2 [cytosol] + dtdp c10h13n2o11p2 [mitochondrion]
   Genes: Slc25a19

252. dCDP transport via ADP antiport
   adp c10h12n5o10p2 [mitochondrion] + dcdp c9h12n3o10p2 [cytosol] -> adp c10h12n5o10p2 [cytosol] + dcdp c9h12n3o10p2 [mitochondrion]
   Genes: Slc25a19

253. dATP transport via dCDP antiport
   datp c10h12n5o12p3 [cytosol] + dcdp c9h12n3o10p2 [mitochondrion] -> datp c10h12n5o12p3 [mitochondrion] + dcdp c9h12n3o10p2 [cytosol]
   Genes: Slc25a19

254. dCDP transport via ATP antiport
   atp c10h12n5o13p3 [mitochondrion] + dcdp c9h12n3o10p2 [cytosol] -> atp c10h12n5o13p3 [cytosol] + dcdp c9h12n3o10p2 [mitochondrion]
   Genes: Slc25a19

255. dUTP transport via dCDP antiport
   dcdp c9h12n3o10p2 [mitochondrion] + dutp c9h11n2o14p3 [cytosol] -> dcdp c9h12n3o10p2 [cytosol] + dutp c9h11n2o14p3 [mitochondrion]
   Genes: Slc25a19

256. dTTP transport via dCDP antiport
   dcdp c9h12n3o10p2 [mitochondrion] + dttp c10h13n2o14p3 [cytosol] -> dcdp c9h12n3o10p2 [cytosol] + dttp c10h13n2o14p3 [mitochondrion]
   Genes: Slc25a19

257. dCTP transport via dCDP antiport
   dctp c9h12n3o13p3 [cytosol] + dcdp c9h12n3o10p2 [mitochondrion] -> dctp c9h12n3o13p3 [mitochondrion] + dcdp c9h12n3o10p2 [cytosol]
   Genes: Slc25a19

258. dGTP transport via dCDP antiport
   dgtp c10h12n5o13p3 [cytosol] + dcdp c9h12n3o10p2 [mitochondrion] -> dgtp c10h12n5o13p3 [mitochondrion] + dcdp c9h12n3o10p2 [cytosol]
   Genes: Slc25a19

259. dUTP transport via dTDP antiport
   dtdp c10h13n2o11p2 [mitochondrion] + dutp c9h11n2o14p3 [cytosol] -> dtdp c10h13n2o11p2 [cytosol] + dutp c9h11n2o14p3 [mitochondrion]
   Genes: Slc25a19

260. dTDP transport via ADP antiport
   adp c10h12n5o10p2 [mitochondrion] + dtdp c10h13n2o11p2 [cytosol] -> adp c10h12n5o10p2 [cytosol] + dtdp c10h13n2o11p2 [mitochondrion]
   Genes: Slc25a19

261. dTTP transport via dTDP antiport
   dtdp c10h13n2o11p2 [mitochondrion] + dttp c10h13n2o14p3 [cytosol] -> dtdp c10h13n2o11p2 [cytosol] + dttp c10h13n2o14p3 [mitochondrion]
   Genes: Slc25a19

262. dATP transport via dTDP antiport
   datp c10h12n5o12p3 [cytosol] + dtdp c10h13n2o11p2 [mitochondrion] -> datp c10h12n5o12p3 [mitochondrion] + dtdp c10h13n2o11p2 [cytosol]
   Genes: Slc25a19

263. dGTP transport via dTDP antiport
   dgtp c10h12n5o13p3 [cytosol] + dtdp c10h13n2o11p2 [mitochondrion] -> dgtp c10h12n5o13p3 [mitochondrion] + dtdp c10h13n2o11p2 [cytosol]
   Genes: Slc25a19

264. dUTP transport via dUDP antiport
   dudp c9h11n2o11p2 [mitochondrion] + dutp c9h11n2o14p3 [cytosol] -> dudp c9h11n2o11p2 [cytosol] + dutp c9h11n2o14p3 [mitochondrion]
   Genes: Slc25a19

265. dUDP transport via ADP antiport
   adp c10h12n5o10p2 [mitochondrion] + dudp c9h11n2o11p2 [cytosol] -> adp c10h12n5o10p2 [cytosol] + dudp c9h11n2o11p2 [mitochondrion]
   Genes: Slc25a19

266. dTTP transport via dUDP antiport
   dudp c9h11n2o11p2 [mitochondrion] + dttp c10h13n2o14p3 [cytosol] -> dudp c9h11n2o11p2 [cytosol] + dttp c10h13n2o14p3 [mitochondrion]
   Genes: Slc25a19

267. dUDP transport via ATP antiport
   atp c10h12n5o13p3 [mitochondrion] + dudp c9h11n2o11p2 [cytosol] -> atp c10h12n5o13p3 [cytosol] + dudp c9h11n2o11p2 [mitochondrion]
   Genes: Slc25a19

268. dATP transport via dUDP antiport
   datp c10h12n5o12p3 [cytosol] + dudp c9h11n2o11p2 [mitochondrion] -> datp c10h12n5o12p3 [mitochondrion] + dudp c9h11n2o11p2 [cytosol]
   Genes: Slc25a19

269. dCTP transport via dUDP antiport
   dctp c9h12n3o13p3 [cytosol] + dudp c9h11n2o11p2 [mitochondrion] -> dctp c9h12n3o13p3 [mitochondrion] + dudp c9h11n2o11p2 [cytosol]
   Genes: Slc25a19

270. dGTP transport via dUDP antiport
   dgtp c10h12n5o13p3 [cytosol] + dudp c9h11n2o11p2 [mitochondrion] -> dgtp c10h12n5o13p3 [mitochondrion] + dudp c9h11n2o11p2 [cytosol]
   Genes: Slc25a19

271. dGDP transport via ATP antiport
   atp c10h12n5o13p3 [mitochondrion] + dgdp c10h12n5o10p2 [cytosol] -> atp c10h12n5o13p3 [cytosol] + dgdp c10h12n5o10p2 [mitochondrion]
   Genes: Slc25a19

272. dUTP transport via dGDP antiport
   dgdp c10h12n5o10p2 [mitochondrion] + dutp c9h11n2o14p3 [cytosol] -> dgdp c10h12n5o10p2 [cytosol] + dutp c9h11n2o14p3 [mitochondrion]
   Genes: Slc25a19

273. Mitochondrial Carrier (MC) TCDB:2.A.29.16.1
   adp c10h12n5o10p2 [mitochondrion] + dgdp c10h12n5o10p2 [cytosol] -> adp c10h12n5o10p2 [cytosol] + dgdp c10h12n5o10p2 [mitochondrion]
   Genes: Slc25a19

274. dTTP transport via dGDP antiport
   dgdp c10h12n5o10p2 [mitochondrion] + dttp c10h13n2o14p3 [cytosol] -> dgdp c10h12n5o10p2 [cytosol] + dttp c10h13n2o14p3 [mitochondrion]
   Genes: Slc25a19

275. dCTP transport via dGDP antiport
   dctp c9h12n3o13p3 [cytosol] + dgdp c10h12n5o10p2 [mitochondrion] -> dgdp c10h12n5o10p2 [cytosol] + dctp c9h12n3o13p3 [mitochondrion]
   Genes: Slc25a19

276. dGTP transport via dGDP antiport
   dgtp c10h12n5o13p3 [cytosol] + dgdp c10h12n5o10p2 [mitochondrion] -> dgdp c10h12n5o10p2 [cytosol] + dgtp c10h12n5o13p3 [mitochondrion]
   Genes: Slc25a19

277. dATP transport via dGDP antiport
   datp c10h12n5o12p3 [cytosol] + dgdp c10h12n5o10p2 [mitochondrion] -> dgdp c10h12n5o10p2 [cytosol] + datp c10h12n5o12p3 [mitochondrion]
   Genes: Slc25a19

278. HMR_2116
   H+ [cytosol] + calciol; (+)-vitamin d3 [cytosol] <-> H+ [mitochondrion] + calciol; (+)-vitamin d3 [mitochondrion]
   Genes: Fosl1

279. Vitamin D3 transport from mitochondria
   calciol; (+)-vitamin d3 [mitochondrion] <-> calciol; (+)-vitamin d3 [cytosol]
   Genes: Fosl1

280. TCDB:2.A.1.13.5 TCDB:2.A.1.13.1
   H+ [cytosol] + 2-oxobutanoate [cytosol] -> H+ [mitochondrion] + 2-oxobutanoate [mitochondrion]
   Genes: Slc16a7 or Slc16a1

281. TCDB:2.A.1.13.5 TCDB:2.A.1.13.1
   H+ [cytosol] + 2-oxobutanoate [mitochondrion] -> H+ [mitochondrion] + 2-oxobutanoate [cytosol]
   Genes: Slc16a7 or Slc16a1

Subsystem: TRANSPORT, MITOCHONDRIAL